One subsystem of 303.754 (emmamglass/ProbioticsAndWomensHealth), a genome-scale metabolic model of Pseudomonas putida: 9 reactions and 12 genes.
The model file names no subsystems; reactions are grouped by the subsystem or pathway that their identifiers have in BiGG, VMH, KEGG or MetaCyc, so a group may be only a fragment of its pathway.
Identifiers like pmon:X969_13050 are KEGG genes, often of other species, which seem to stand in for this genome's matching genes.

1. Thiamin Hydrolase, EC 3.5.99.2
   Toxopyrimidine + 4-Methyl-5--2-hydroxyethyl-thiazole => Thiamin + H2O  (cytosol)
   Genes: pmon:X969_13050 or ppt:PPS_2741

2. Hydroxymethylpyrimidine Kinase (Phosphorylating), EC 2.7.1.49
   ATP + Toxopyrimidine <=> ADP + H+ + 4-Amino-5-phosphomethyl-2-methylpyrimidine  (cytosol)
   Genes: ppuh:B479_23360 or pje:CRM71_07580

3. Hydroxymethylpyrimidine Phosphokinase, EC 2.7.4.7
   4-Amino-5-phosphomethyl-2-methylpyrimidine + ATP <=> 4-Amino-2-methyl-5-diphosphomethylpyrimidine + ADP  (cytosol)
   Genes: ppuh:B479_23360 or pje:CRM71_07580

4. Tmp-Ppase, EC 2.5.1.3
   4-Methyl-5--2-phosphoethyl-thiazole + H+ + 4-Amino-2-methyl-5-diphosphomethylpyrimidine <=> PPi + Thiamine phosphate  (cytosol)
   Genes: btei:WS51_02690 or ppuh:B479_23365

5. ATP:thiamin-phosphate phosphotransferase, EC 2.7.4.16
   Thiamine phosphate + ATP => ADP + TPP  (cytosol)
   Genes: ppuh:B479_03085

6. Thiamin Diphosphate Phosphohydrolase, EC 3.6.1.15
   H2O + TPP <=> Phosphate + H+ + Thiamine phosphate  (cytosol)
   Genes: psuu:Psuf_007680 or ppt:PPS_4746

7. Rxnqt-4191.D, EC 3.1.3.-, 3.1.3.100, 3.1.3.2
   H2O + Thiamine phosphate => Phosphate + H+ + Thiamin  (cytosol)
   Genes: psuu:Psuf_007680 or ppt:PPS_4746 or llm:llmg_1854

8. glycine oxidase, EC 1.4.3.19
   Glycine => Iminoglycine + 2 H+  (cytosol)
   Genes: ppuh:B479_03585

9. 1-Deoxy-D-Xylulose-5-Phosphate Synthase, EC 2.2.1.7
   Pyruvate + H+ + Glyceraldehyde3-phosphate => CO2 + 1-deoxy-D-xylulose5-phosphate  (cytosol)
   Genes: pmon:X969_01055

Subsystem: Thiamine metabolism